NAD phosphorylation and transhydrogenation in an organism or community that the file does not name
Subsystem of GCF_000203855.3_ASM20385v3_genomic (zimmmermann-kogadeeva-group/GEMsembler), a genome-scale metabolic model of an organism or community that the file does not name. It holds 6 reactions and 1 gene.

- ATP + NAD -> H+ + ADP + NADP in the cytosol. ATP:NAD+ 2'-phosphotransferase (EC 2.7.1.23), encoded by NC_004567.2_2005445_2004660. KEGG R00104; MetaNetX MNXR101882.
- NAD + GTP -> H+ + NADP + GDP in the cytosol. NAD kinase (GTP) (EC 2.7.1.23), encoded by NC_004567.2_2005445_2004660.
- NAD + dATP -> H+ + NADP + dADP in the cytosol. NAD kinase (dATP) (EC 2.7.1.23), encoded by NC_004567.2_2005445_2004660.
- NAD + dGTP -> H+ + NADP + dGDP in the cytosol. NAD kinase (dGTP) (EC 2.7.1.23), encoded by NC_004567.2_2005445_2004660.
- NAD + dCTP -> H+ + NADP + dCDP in the cytosol. NAD kinase (dCTP) (EC 2.7.1.23), encoded by NC_004567.2_2005445_2004660.
- NAD + TTP -> H+ + NADP + dTDP in the cytosol. NAD kinase (dTTP) (EC 2.7.1.23), encoded by NC_004567.2_2005445_2004660.